AGORA2 Enterococcus faecium UAA1025: Propanoate metabolism
Organism: Enterococcus faecium UAA1025
4 reactions and 4 genes.

1. Acetoacetyl Coenzyme A:Acetate Coa-Transferase (AACOAT), EC 6.2.1.16
   Acetoacetate + ATP + Coenzyme A => Acetoacetyl-CoA + AMP + Diphosphate  (cytosol)
   Genes: U9Y_RS15355 and unknown gene

2. 2-Oxobutanoate formate lyase (OBTFL), EC 2.3.1.54
   2-Oxobutanoate + Coenzyme A => Formate + Propanoyl-CoA  (cytosol)
   Genes: U9Y_RS16585

3. Phosphate acetyltransferase (PTA2), EC 2.3.1.8
   hydrogenphosphate + Propanoyl-CoA => Coenzyme A + Propanoyl phosphate  (cytosol)
   Genes: U9Y_RS12395

4. Propionate kinase (PPAKr), EC 2.7.2.1
   ADP + Propanoyl phosphate <=> ATP + Propionate  (cytosol)
   Genes: U9Y_RS08430